Bacteroides sp. 2_1_22 (cgj-tang/MAMBO_MCMC_run): Fructose and mannose metabolism
Organism: Bacteroides sp.
4 reactions and 9 genes.
The model file names no subsystems; reactions are grouped by the subsystem or pathway that their identifiers have in BiGG, VMH, KEGG or MetaCyc, so a group may be only a fragment of its pathway.

1. D-Fructose 1-phosphate D-glyceraldehyde-3-phosphate-lyase, EC 4.1.2.13
   D-Fructose 1-phosphate <-> Dihydroxyacetone phosphate + D-Glyceraldehyde  (cytosol)
   Genes: 0000000.0.peg.4312 [g278]

2. GDP-L-fucose synthase, EC 1.1.1.271
   GDP-4-dehydro-6-deoxy-alpha-D-mannose(2-) + proton + Nicotinamide adenine dinucleotide phosphate - reduced -> GDP-L-fucose(2-) + Nicotinamide adenine dinucleotide phosphate  (cytosol)
   Genes: 0000000.0.peg.2838 [g330]

3. Alpha-galactosidase (EC 3.2.1.22)
   Water + mannotriose (beta-1,4) <-> D-Galactose + Melibiose  (cytosol)
   Genes: 0000000.0.peg.205 [g313] or (0000000.0.peg.571 [g314] and 0000000.0.peg.572 [g315]) or 0000000.0.peg.731 [g316] or 0000000.0.peg.761 [g317] or 0000000.0.peg.860 [g318]

4. D-mannitol dehydrogenase, EC 1.1.1.67, 1.1.1.11
   D-Mannitol + Nicotinamide adenine dinucleotide <-> D-Fructose + proton + Nicotinamide adenine dinucleotide - reduced  (cytosol)
   Genes: 0000000.0.peg.3701 [g475]

Genes: 0000000.0.peg.4312, 0000000.0.peg.2838, 0000000.0.peg.205, 0000000.0.peg.571, 0000000.0.peg.572, 0000000.0.peg.731, 0000000.0.peg.761, 0000000.0.peg.860, 0000000.0.peg.3701